A KEGG organism pathway
Organism: Pseudomonas putida F1 (Prokaryotes > Bacteria > other Gammaproteobacteria > Pseudomonas) (part 3 of 3)
Derived from the reference map by orthology, which does not show that the pathway is active here.

## Further reactions
  sn-Glycerol 3-phosphate <=> Glycerone phosphate. sn-Glycerol 3-phosphate + NADP+ <=> Glycerone phosphate + NADPH + H+ (R00844, EC 1.1.1.94). Catalysed by glycerol-3-phosphate dehydrogenase (NAD(P)+): Pput_1698.
  sn-Glycerol 3-phosphate <=> Glycerone phosphate. sn-Glycerol 3-phosphate + FAD <=> Glycerone phosphate + FADH2 (R00848, EC 1.1.5.3). Catalysed by glycerol-3-phosphate dehydrogenase: Pput_1114.
  sn-Glycerol 3-phosphate <=> 1-Acyl-sn-glycerol 3-phosphate. sn-Glycerol 3-phosphate + Acyl-CoA <=> 1-Acyl-sn-glycerol 3-phosphate + CoA (R00851, EC 2.3.1.15). Catalysed by glycerol-3-phosphate O-acyltransferase: Pput_4203.
  sn-Glycerol 3-phosphate <=> 1-Acyl-sn-glycerol 3-phosphate. Acyl phosphate + sn-Glycerol 3-phosphate <=> 1-Acyl-sn-glycerol 3-phosphate + Orthophosphate (R12241, EC 2.3.1.275). Catalysed by acyl phosphate:glycerol-3-phosphate acyltransferase: Pput_0425.
  D-Ribulose 5-phosphate <=> D-Xylulose 5-phosphate (R01529, EC 5.1.3.1). Catalysed by ribulose-phosphate 3-epimerase: Pput_0449.
  2-Polyprenyl-6-methoxyphenol <=> 2-Polyprenyl-6-methoxy-1,4-benzoquinone. 2-Polyprenyl-6-methoxyphenol + Oxygen <=> 2-Polyprenyl-6-methoxy-1,4-benzoquinone + H2O (R08773, EC 1.14.13.-). Catalysed by 2-octaprenyl-6-methoxyphenol hydroxylase: Pput_5106.
  2-Polyprenyl-6-methoxy-1,4-benzoquinone <=> 2-Polyprenyl-3-methyl-6-methoxy-1,4-benzoquinone. 2-Polyprenyl-6-methoxy-1,4-benzoquinone + S-Adenosyl-L-methionine <=> 2-Polyprenyl-3-methyl-6-methoxy-1,4-benzoquinone + S-Adenosyl-L-homocysteine (R08774). Catalysed by demethylmenaquinone methyltransferase / 2-methoxy-6-polyprenyl-1,4-benzoquinol methylase: Pput_4885.
  2-Polyprenyl-3-methyl-6-methoxy-1,4-benzoquinone <=> 2-Polyprenyl-3-methyl-5-hydroxy-6-methoxy-1,4-benzoquinone. 2-Polyprenyl-3-methyl-6-methoxy-1,4-benzoquinone + Reduced acceptor + Oxygen <=> 2-Polyprenyl-3-methyl-5-hydroxy-6-methoxy-1,4-benzoquinone + Acceptor + H2O (R08775, EC 1.14.13.-). Catalysed by 3-demethoxyubiquinol 3-hydroxylase: Pput_0460.
  D-Fructose 1,6-bisphosphate <=> Glycerone phosphate + D-Glyceraldehyde 3-phosphate (R01068, EC 4.1.2.13). Catalysed by fructose-bisphosphate aldolase, class II: Pput_4833.
  D-Glyceraldehyde 3-phosphate <=> Glycerone phosphate (R01015, EC 5.3.1.1). Catalysed by triosephosphate isomerase (TIM): Pput_4581.
  D-Glyceraldehyde 3-phosphate <=> 3-Phospho-D-glyceroyl phosphate. D-Glyceraldehyde 3-phosphate + Orthophosphate + NAD+ <=> 3-Phospho-D-glyceroyl phosphate + NADH + H+ (R01061, EC 1.2.1.12). Catalysed by glyceraldehyde 3-phosphate dehydrogenase (phosphorylating): Pput_1047, Pput_3593.
  D-Glyceraldehyde 3-phosphate + D-Fructose 6-phosphate <=> D-Erythrose 4-phosphate + D-Xylulose 5-phosphate. D-Fructose 6-phosphate + D-Glyceraldehyde 3-phosphate <=> D-Erythrose 4-phosphate + D-Xylulose 5-phosphate (R01067, EC 2.2.1.1). Catalysed by transketolase: Pput_4838, Pput_5275, Pput_5276.
  D-Glyceraldehyde 3-phosphate + Sedoheptulose 7-phosphate <=> D-Xylulose 5-phosphate + D-Ribose 5-phosphate. Sedoheptulose 7-phosphate + D-Glyceraldehyde 3-phosphate <=> D-Ribose 5-phosphate + D-Xylulose 5-phosphate (R01641, EC 2.2.1.1). Catalysed by transketolase: Pput_4838, Pput_5275, Pput_5276.
  D-Ribose 5-phosphate <=> 5-Phospho-alpha-D-ribose 1-diphosphate. ATP + D-Ribose 5-phosphate <=> AMP + 5-Phospho-alpha-D-ribose 1-diphosphate (R01049, EC 2.7.6.1). Catalysed by ribose-phosphate pyrophosphokinase: Pput_0756, Pput_3009.
  D-Ribose 5-phosphate <=> D-Ribulose 5-phosphate (R01056, EC 5.3.1.6). Catalysed by ribose 5-phosphate isomerase A: Pput_5057.
  D-Glyceraldehyde 3-phosphate + Sedoheptulose 7-phosphate <=> D-Erythrose 4-phosphate + D-Fructose 6-phosphate. Sedoheptulose 7-phosphate + D-Glyceraldehyde 3-phosphate <=> D-Erythrose 4-phosphate + D-Fructose 6-phosphate (R08575, EC 2.2.1.2). Catalysed by transaldolase: Pput_3574.
  D-Fructose 6-phosphate <=> D-Fructose 1,6-bisphosphate. D-Fructose 1,6-bisphosphate + H2O <=> D-Fructose 6-phosphate + Orthophosphate (R00762, EC 3.1.3.11). Catalysed by fructose-1,6-bisphosphatase I: Pput_4914.
  L-2-Aminoadipate <=> 2-Oxoadipate. L-2-Aminoadipate + 2-Oxoglutarate <=> 2-Oxoadipate + L-Glutamate (R01939, EC 2.6.1.39). Catalysed by 2-aminoadipate transaminase: Pput_1987.
  2-Oxoadipate <=> Glutaryl-CoA. 2-Oxoadipate + CoA + NAD+ <=> Glutaryl-CoA + CO2 + NADH + H+ (R01933, EC 1.2.1.-). Catalysed by dihydrolipoyl dehydrogenase: Pput_1450, Pput_1667, Pput_5274; 2-oxoglutarate dehydrogenase E2 component (dihydrolipoamide succinyltransferase): Pput_1666.
  Glutaryl-CoA <=> Crotonoyl-CoA. Glutaryl-CoA + Electron-transferring flavoprotein <=> Crotonoyl-CoA + Reduced electron-transferring flavoprotein + CO2 (R02488, EC 1.3.8.6). Catalysed by glutaryl-CoA dehydrogenase: Pput_0177.
  Indole <=> L-Tryptophan. L-Serine + Indole <=> L-Tryptophan + H2O (R00674, EC 4.2.1.20). Catalysed by tryptophan synthase alpha chain: Pput_0097; tryptophan synthase beta chain: Pput_0098.
  Shikimate <=> 3-Dehydroshikimate. Shikimate + PQQ <=> 3-Dehydroshikimate + PQQH2 (R02415, EC 1.1.5.8). Catalysed by quinate dehydrogenase (quinone): Pput_2205.
  Urea <=> Urea-1-carboxylate. ATP + Urea + HCO3- <=> ADP + Orthophosphate + Urea-1-carboxylate (R00774, EC 6.3.4.6). Catalysed by urea/guanidine carboxylase: Pput_2771.
  L-Arginine <=> L-Citrulline. L-Arginine + H2O <=> L-Citrulline + Ammonia (R00552, EC 3.5.3.6). Catalysed by arginine deiminase: Pput_1038.
  L-Arginine <=> Agmatine. L-Arginine <=> Agmatine + CO2 (R00566, EC 4.1.1.19). Catalysed by arginine decarboxylase: Pput_1725; arginine decarboxylase: Pput_0606.
  Agmatine <=> Putrescine. Agmatine + H2O <=> Putrescine + Urea (R01157, EC 3.5.3.11). Catalysed by agmatinase: Pput_3541.
  Agmatine <=> N-Carbamoylputrescine. Agmatine + H2O <=> N-Carbamoylputrescine + Ammonia (R01416, EC 3.5.3.12). Catalysed by agmatine deiminase: Pput_0281.
  Prephenate <=> 3-(4-Hydroxyphenyl)pyruvate. Prephenate + NAD+ <=> 3-(4-Hydroxyphenyl)pyruvate + CO2 + NADH + H+ (R01728, EC 1.3.1.12). Catalysed by cyclohexadieny/prephenate dehydrogenase / 3-phosphoshikimate 1-carboxyvinyltransferase: Pput_3944.
  Isocitrate <=> Oxalosuccinate. Isocitrate + NADP+ <=> Oxalosuccinate + NADPH + H+ (R01899, EC 1.1.1.42). Catalysed by isocitrate dehydrogenase: Pput_1821, Pput_1822.
  Oxalosuccinate <=> 2-Oxoglutarate. Oxalosuccinate <=> 2-Oxoglutarate + CO2 (R00268, EC 1.1.1.42). Catalysed by isocitrate dehydrogenase: Pput_1821, Pput_1822.
  (S)-Malate <=> Oxaloacetate. (S)-Malate + Quinone <=> Oxaloacetate + Hydroquinone (R00361, EC 1.1.5.4). Catalysed by malate dehydrogenase (quinone): Pput_0779, Pput_1279, Pput_2767.
  (S)-Malate <=> Fumarate. (S)-Malate <=> Fumarate + H2O (R01082, EC 4.2.1.2). Catalysed by fumarate hydratase, class I: Pput_0936; fumarate hydratase, class II: Pput_0984, Pput_3959.
  D-Glucose 1-phosphate <=> alpha-D-Glucose 6-phosphate (R00959, EC 5.4.2.2). Catalysed by phosphoglucomutase: Pput_2193; phosphomannomutase / phosphoglucomutase: Pput_5197.
  alpha-D-Glucose 6-phosphate <=> beta-D-Glucose 6-phosphate (R02739, EC 5.1.3.15, 5.3.1.9). Catalysed by glucose-6-phosphate 1-epimerase: Pput_5240; glucose-6-phosphate isomerase: Pput_4566.
  beta-D-Glucose 6-phosphate <=> D-Glucono-1,5-lactone 6-phosphate. beta-D-Glucose 6-phosphate + NADP+ <=> D-Glucono-1,5-lactone 6-phosphate + NADPH + H+ (R02736, EC 1.1.1.363, 1.1.1.49). Catalysed by glucose-6-phosphate 1-dehydrogenase: Pput_1060, Pput_1796, Pput_5259.
  D-Glucono-1,5-lactone 6-phosphate <=> 6-Phospho-D-gluconate. D-Glucono-1,5-lactone 6-phosphate + H2O <=> 6-Phospho-D-gluconate (R02035, EC 3.1.1.31). Catalysed by 6-phosphogluconolactonase: Pput_1061; 6-phosphogluconolactonase: Pput_3721.
  6-Phospho-D-gluconate <=> D-Ribulose 5-phosphate. 6-Phospho-D-gluconate + NADP+ <=> D-Ribulose 5-phosphate + CO2 + NADPH + H+ (R01528, EC 1.1.1.44). Catalysed by 6-phosphogluconate dehydrogenase: Pput_1795.
  6-Phospho-D-gluconate <=> D-Ribulose 5-phosphate. 6-Phospho-D-gluconate + NAD+ <=> D-Ribulose 5-phosphate + CO2 + NADH + H+ (R10221, EC 1.1.1.343). Catalysed by 6-phosphogluconate dehydrogenase: Pput_1795.
  beta-D-Glucose 6-phosphate <=> D-Glucono-1,5-lactone 6-phosphate. beta-D-Glucose 6-phosphate + NAD+ <=> D-Glucono-1,5-lactone 6-phosphate + NADH + H+ (R10907, EC 1.1.1.363). Catalysed by glucose-6-phosphate 1-dehydrogenase: Pput_1060, Pput_1796, Pput_5259.
  alpha-D-Glucose 6-phosphate <=> beta-D-Fructose 6-phosphate (R02740, EC 5.3.1.9). Catalysed by glucose-6-phosphate isomerase: Pput_4566.
  alpha-D-Glucose 6-phosphate <=> D-Fructose 6-phosphate (R13199, EC 5.3.1.9). Catalysed by glucose-6-phosphate isomerase: Pput_4566.
  D-Glucose 1-phosphate <=> D-Glucose 6-phosphate (R08639, EC 5.4.2.2). Catalysed by phosphoglucomutase: Pput_2193; phosphomannomutase / phosphoglucomutase: Pput_5197.
  D-Glucose 6-phosphate <=> D-Glucose. ATP + D-Glucose <=> ADP + D-Glucose 6-phosphate (R00299, EC 2.7.1.2). Catalysed by glucokinase: Pput_1049.
  D-Glucose <=> D-Glucono-1,5-lactone. D-Glucose + Quinone <=> D-Glucono-1,5-lactone + Hydroquinone (R00305, EC 1.1.5.9). Catalysed by glucose dehydrogenase: Pput_4057.
  D-Gluconic acid <=> 6-Phospho-D-gluconate. ATP + D-Gluconic acid <=> ADP + 6-Phospho-D-gluconate (R01737, EC 2.7.1.12). Catalysed by gluconokinase: Pput_2346.
  D-Glucose <=> D-Glucono-1,5-lactone. D-Glucose + Ubiquinone <=> D-Glucono-1,5-lactone + Ubiquinol (R06620, EC 1.1.5.2). Catalysed by quinoprotein glucose dehydrogenase: Pput_4277.
  D-Glucose 6-phosphate <=> D-Fructose 6-phosphate (R00771, EC 5.3.1.9). Catalysed by glucose-6-phosphate isomerase: Pput_4566.
  1D-myo-Inositol 3-phosphate <=> myo-Inositol. 1D-myo-Inositol 3-phosphate + H2O <=> myo-Inositol + Orthophosphate (R01187, EC 3.1.3.25). Catalysed by myo-inositol-1(or 4)-monophosphatase: Pput_0868.
  Starch <=> D-Glucose 1-phosphate. Starch + Orthophosphate <=> Amylose + D-Glucose 1-phosphate (R02111, EC 2.4.1.1). Catalysed by glycogen phosphorylase: Pput_4915; 4-alpha-glucanotransferase: Pput_1791.
  Starch <=> Maltose + Dextrin. Starch <=> Dextrin + Maltose (R02112, EC 3.2.1.1). Catalysed by maltose alpha-D-glucosyltransferase / alpha-amylase: Pput_1784.
  Maltodextrin <=> Maltose. Maltodextrin + H2O <=> Maltose (R11262, EC 3.2.1.1). Catalysed by maltose alpha-D-glucosyltransferase / alpha-amylase: Pput_1784.
  L-Homoserine <=> O-Succinyl-L-homoserine. Succinyl-CoA + L-Homoserine <=> CoA + O-Succinyl-L-homoserine (R01777, EC 2.3.1.46). Catalysed by homoserine O-acetyltransferase/O-succinyltransferase: Pput_4970.
  O-Succinyl-L-homoserine <=> Succinate + L-Cystathionine. O-Succinyl-L-homoserine + L-Cysteine <=> L-Cystathionine + Succinate (R03260, EC 2.5.1.48). Catalysed by cystathionine gamma-synthase: Pput_0693.
  Succinate <=> Succinyl-CoA. ATP + Succinate + CoA <=> ADP + Orthophosphate + Succinyl-CoA (R00405, EC 6.2.1.5). Catalysed by succinyl-CoA synthetase alpha subunit: Pput_1669; succinyl-CoA synthetase beta subunit: Pput_1668.
  Succinate <=> Fumarate. Quinone + Succinate <=> Hydroquinone + Fumarate (R02164, EC 1.3.5.1). Catalysed by succinate dehydrogenase flavoprotein subunit: Pput_1663; succinate dehydrogenase iron-sulfur subunit: Pput_1664; succinate dehydrogenase cytochrome b subunit: Pput_1661; succinate dehydrogenase membrane anchor subunit: Pput_1662.
  Succinate <=> Succinyl-CoA. Succinyl-CoA + Acetate <=> Acetyl-CoA + Succinate (R10343, EC 2.8.3.18). Catalysed by succinyl-CoA:acetate CoA-transferase: Pput_0172.
  L-Threonine <=> Glycine. L-Threonine <=> Glycine + Acetaldehyde (R00751, EC 4.1.2.48). Catalysed by threonine aldolase: Pput_0343.
  L-Threonine <=> 2-Oxobutanoate. L-Threonine <=> 2-Oxobutanoate + Ammonia (R00996, EC 4.3.1.19). Catalysed by threonine dehydratase: Pput_2318, Pput_2525, Pput_5056; L-serine/L-threonine ammonia-lyase: Pput_2762.
  Links Echinenone and 3'-Hydroxyechinenone. Echinenone + 2 Reduced ferredoxin + H+ + Oxygen <=> 3'-Hydroxyechinenone + 2 Oxidized ferredoxin + H2O (R07561, EC 1.14.15.24). Catalysed by beta-carotene 3-hydroxylase: Pput_2516.
  Links 3'-Hydroxyechinenone and Adonixanthin. 3'-Hydroxyechinenone + 2 Reduced ferredoxin + H+ + Oxygen <=> Adonixanthin + 2 Oxidized ferredoxin + H2O (R07569, EC 1.14.15.24). Catalysed by beta-carotene 3-hydroxylase: Pput_2516.
  Echinenone <=> 3-Hydroxyechinenone. Echinenone + 2 Reduced ferredoxin + H+ + Oxygen <=> 3-Hydroxyechinenone + 2 Oxidized ferredoxin + H2O (R07562, EC 1.14.15.24). Catalysed by beta-carotene 3-hydroxylase: Pput_2516.
  3-Hydroxyechinenone <=> Adonixanthin. 3-Hydroxyechinenone + 2 Reduced ferredoxin + H+ + Oxygen <=> Adonixanthin + 2 Oxidized ferredoxin + H2O (R07570, EC 1.14.15.24). Catalysed by beta-carotene 3-hydroxylase: Pput_2516.
  Penicillin <=> 6-Aminopenicillanate. Penicillin + H2O <=> Carboxylate + 6-Aminopenicillanate (R02170, EC 3.5.1.11). Catalysed by penicillin G amidase: Pput_5071.
  Fe-coproporphyrin III <=> Coproporphyrin III. Fe-coproporphyrin III + 2 H+ <=> Coproporphyrin III + Fe2+ (R11329, EC 4.99.1.9). Catalysed by protoporphyrin/coproporphyrin ferrochelatase: Pput_0772.
  Aminofructose 6-phosphate <=> Iminoerythrose 4-phosphate. Aminofructose 6-phosphate + D-Ribose 5-phosphate <=> Iminoerythrose 4-phosphate + Sedoheptulose 7-phosphate (R06590, EC 2.2.1.1). Catalysed by transketolase: Pput_4838, Pput_5275, Pput_5276.
  AMP <=> ADP. ATP + AMP <=> 2 ADP (R00127, EC 2.7.4.3). Catalysed by adenylate kinase: Pput_4216.
  IMP <=> 1-(5'-Phosphoribosyl)-5-formamido-4-imidazolecarboxamide. IMP + H2O <=> 1-(5'-Phosphoribosyl)-5-formamido-4-imidazolecarboxamide (R01127, EC 3.5.4.10). Catalysed by phosphoribosylaminoimidazolecarboxamide formyltransferase / IMP cyclohydrolase: Pput_4697.
  IMP <=> Xanthosine 5'-phosphate. IMP + NAD+ + H2O <=> Xanthosine 5'-phosphate + NADH + H+ (R01130, EC 1.1.1.205). Catalysed by IMP dehydrogenase: Pput_1071.
  Xanthosine 5'-phosphate <=> Xanthine. Xanthosine 5'-phosphate + Diphosphate <=> Xanthine + 5-Phospho-alpha-D-ribose 1-diphosphate (R02142, EC 2.4.2.22, 2.4.2.8). Catalysed by hypoxanthine phosphoribosyltransferase: Pput_0775; xanthine phosphoribosyltransferase: Pput_5175.
  Xanthosine 5'-phosphate <=> Xanthosine. Xanthosine 5'-phosphate + H2O <=> Xanthosine + Orthophosphate (R02719, EC 3.1.3.5). Catalysed by 5'-nucleotidase: Pput_3189, Pput_4307; 5'/3'-nucleotidase: Pput_4157.
  Xanthosine <=> Xanthine. Xanthosine + Orthophosphate <=> Xanthine + alpha-D-Ribose 1-phosphate (R02297, EC 2.4.2.1). Catalysed by purine/pyrimidine-nucleoside phosphorylase: Pput_1620.
  L-Asparagine <=> L-Aspartate. L-Asparagine + H2O <=> L-Aspartate + Ammonia (R00485, EC 3.5.1.1, 3.5.1.38). Catalysed by L-asparaginase: Pput_0529, Pput_1194; glutamin-(asparagin-)ase: Pput_3237.
  Sulfate <=> Adenylyl sulfate. ATP + Sulfate <=> Diphosphate + Adenylyl sulfate (R00529, EC 2.7.7.4). Catalysed by bifunctional enzyme CysN/CysC: Pput_4421; sulfate adenylyltransferase subunit 2: Pput_4422.
  L-Asparagine <=> L-Aspartate. ATP + L-Aspartate + L-Glutamine + H2O <=> AMP + Diphosphate + L-Asparagine + L-Glutamate (R00578, EC 6.3.5.4). Catalysed by asparagine synthase (glutamine-hydrolysing): Pput_3964.
  N-Acetylornithine <=> L-Ornithine. N-Acetylornithine + H2O <=> Acetate + L-Ornithine (R00669, EC 3.5.1.16). Catalysed by acetylornithine deacetylase: Pput_2203, Pput_5093.
  Ethanol <=> Acetaldehyde. Ethanol + NADP+ <=> Acetaldehyde + NADPH + H+ (R00746, EC 1.1.1.2). Catalysed by alcohol dehydrogenase (NADP+): Pput_3269.
  Ethanol <=> Acetaldehyde. Ethanol + NAD+ <=> Acetaldehyde + NADH + H+ (R00754, EC 1.1.1.1). Catalysed by S-(hydroxymethyl)glutathione dehydrogenase / alcohol dehydrogenase: Pput_4161; alcohol dehydrogenase, propanol-preferring: Pput_1932.
  5-Phosphoribosylamine <=> 5-Phospho-alpha-D-ribose 1-diphosphate. 5-Phosphoribosylamine + Diphosphate + L-Glutamate <=> L-Glutamine + 5-Phospho-alpha-D-ribose 1-diphosphate + H2O (R01072, EC 2.4.2.14). Catalysed by amidophosphoribosyltransferase: Pput_3761.
  L-Leucine <=> 4-Methyl-2-oxopentanoate. L-Leucine + H2O + NAD+ <=> 4-Methyl-2-oxopentanoate + Ammonia + NADH + H+ (R01088, EC 1.4.1.9). Catalysed by leucine dehydrogenase: Pput_4477.
  L-Leucine <=> 4-Methyl-2-oxopentanoate. L-Leucine + 2-Oxoglutarate <=> 4-Methyl-2-oxopentanoate + L-Glutamate (R01090, EC 2.6.1.42). Catalysed by branched-chain amino acid aminotransferase: Pput_2264.
  Butanoyl-CoA <=> Crotonoyl-CoA. Butanoyl-CoA + NAD+ <=> Crotonoyl-CoA + NADH + H+ (R01171, EC 1.3.1.44). Catalysed by enoyl-[acyl-carrier protein] reductase / trans-2-enoyl-CoA reductase (NAD+): Pput_4497.
  Butanoyl-CoA <=> Crotonoyl-CoA. Butanoyl-CoA + FAD <=> FADH2 + Crotonoyl-CoA (R01175, EC 1.3.8.1, 1.3.8.7). Catalysed by butyryl-CoA dehydrogenase: Pput_3522; acyl-CoA dehydrogenase: Pput_2038, Pput_3258.
  alpha-D-Glucose <=> beta-D-Glucose (R01602, EC 5.1.3.3). Catalysed by aldose 1-epimerase: Pput_1199.
  beta-D-Glucose <=> beta-D-Glucose 6-phosphate. ATP + beta-D-Glucose <=> ADP + beta-D-Glucose 6-phosphate (R01600, EC 2.7.1.2). Catalysed by glucokinase: Pput_1049.
  Apo-[acyl-carrier protein] <=> Acyl-carrier protein. CoA + Apo-[acyl-carrier protein] <=> Adenosine 3',5'-bisphosphate + Acyl-carrier protein (R01625, EC 2.7.8.7). Catalysed by enterobactin synthetase component D / holo-[acyl-carrier protein] synthase: Pput_1213.
  alpha-D-Glucose <=> alpha-D-Glucose 6-phosphate. ATP + alpha-D-Glucose <=> ADP + alpha-D-Glucose 6-phosphate (R01786, EC 2.7.1.2). Catalysed by glucokinase: Pput_1049.
  (S)-3-Hydroxybutanoyl-CoA <=> Acetoacetyl-CoA. (S)-3-Hydroxybutanoyl-CoA + NAD+ <=> Acetoacetyl-CoA + NADH + H+ (R01975, EC 1.1.1.35). Catalysed by 3-hydroxyacyl-CoA dehydrogenase / enoyl-CoA hydratase / 3-hydroxybutyryl-CoA epimerase / enoyl-CoA isomerase: Pput_3606.
  N-Acetylornithine <=> N-Acetyl-L-glutamate 5-semialdehyde. N-Acetylornithine + 2-Oxoglutarate <=> N-Acetyl-L-glutamate 5-semialdehyde + L-Glutamate (R02283, EC 2.6.1.11). Catalysed by acetylornithine/N-succinyldiaminopimelate aminotransferase: Pput_0398.
  Prunasin <=> Mandelonitrile. Prunasin + H2O <=> Mandelonitrile + D-Glucose (R02558, EC 3.2.1.21). Catalysed by beta-glucosidase: Pput_4320.
  (R,R)-Butane-2,3-diol <=> (R)-Acetoin. (R,R)-Butane-2,3-diol + NAD+ <=> (R)-Acetoin + NADH + H+ (R02946, EC 1.1.1.4). Catalysed by (R,R)-butanediol dehydrogenase / meso-butanediol dehydrogenase / diacetyl reductase: Pput_0591.
  Prunasin <=> Amygdalin. Prunasin + D-Glucose <=> Amygdalin + H2O (R02985, EC 3.2.1.21). Catalysed by beta-glucosidase: Pput_4320.
  (S)-3-Hydroxybutanoyl-CoA <=> Crotonoyl-CoA. (S)-3-Hydroxybutanoyl-CoA <=> Crotonoyl-CoA + H2O (R03026, EC 4.2.1.17). Catalysed by enoyl-CoA hydratase: Pput_2475, Pput_3521; 3-hydroxyacyl-CoA dehydrogenase / enoyl-CoA hydratase / 3-hydroxybutyryl-CoA epimerase / enoyl-CoA isomerase: Pput_3606.
  (S)-2-Methylbutanoyl-CoA <=> 2-Methylbut-2-enoyl-CoA. (S)-2-Methylbutanoyl-CoA + Acceptor <=> 2-Methylbut-2-enoyl-CoA + Reduced acceptor (R03172, EC 1.3.8.1, 1.3.8.7). Catalysed by butyryl-CoA dehydrogenase: Pput_3522; acyl-CoA dehydrogenase: Pput_2038, Pput_3258.
  Links (S)-2-Methylbutanoyl-CoA and CoA. (S)-2-Methylbutanoyl-CoA + Enzyme N6-(dihydrolipoyl)lysine <=> CoA + [Dihydrolipoyllysine-residue (2-methylpropanoyl)transferase] S-(2-methylbutanoyl)dihydrolipoyllysine (R03174, EC 2.3.1.168). Catalysed by 2-oxoisovalerate dehydrogenase E2 component (dihydrolipoyl transacylase): Pput_1451.
  5-Phosphoribosylamine <=> 5'-Phosphoribosylglycinamide. ATP + 5-Phosphoribosylamine + Glycine <=> ADP + Orthophosphate + 5'-Phosphoribosylglycinamide (R04144, EC 6.3.4.13). Catalysed by phosphoribosylamine---glycine ligase: Pput_4698.
  5'-Phosphoribosylglycinamide <=> 5'-Phosphoribosyl-N-formylglycinamide. 10-Formyltetrahydrofolate + 5'-Phosphoribosylglycinamide <=> Tetrahydrofolate + 5'-Phosphoribosyl-N-formylglycinamide (R04325, EC 2.1.2.2). Catalysed by phosphoribosylglycinamide formyltransferase 1: Pput_4054.
  5'-Phosphoribosyl-N-formylglycinamide <=> 2-(Formamido)-N1-(5'-phosphoribosyl)acetamidine. ATP + 5'-Phosphoribosyl-N-formylglycinamide + L-Glutamine + H2O <=> ADP + Orthophosphate + 2-(Formamido)-N1-(5'-phosphoribosyl)acetamidine + L-Glutamate (R04463, EC 6.3.5.3). Catalysed by phosphoribosylformylglycinamidine synthase: Pput_1078.
  2-(Formamido)-N1-(5'-phosphoribosyl)acetamidine <=> Aminoimidazole ribotide. ATP + 2-(Formamido)-N1-(5'-phosphoribosyl)acetamidine <=> ADP + Orthophosphate + Aminoimidazole ribotide (R04208, EC 6.3.3.1). Catalysed by phosphoribosylformylglycinamidine cyclo-ligase: Pput_4053.
  Aminoimidazole ribotide <=> 5-Carboxyamino-1-(5-phospho-D-ribosyl)imidazole. ATP + Aminoimidazole ribotide + HCO3- <=> ADP + Orthophosphate + 5-Carboxyamino-1-(5-phospho-D-ribosyl)imidazole (R07404, EC 6.3.4.18). Catalysed by 5-(carboxyamino)imidazole ribonucleotide synthase: Pput_5243.
  5-Carboxyamino-1-(5-phospho-D-ribosyl)imidazole <=> 1-(5-Phospho-D-ribosyl)-5-amino-4-imidazolecarboxylate (R07405, EC 5.4.99.18). Catalysed by 5-(carboxyamino)imidazole ribonucleotide mutase: Pput_5244.
  1-(5-Phospho-D-ribosyl)-5-amino-4-imidazolecarboxylate <=> 1-(5'-Phosphoribosyl)-5-amino-4-(N-succinocarboxamide)-imidazole. ATP + 1-(5-Phospho-D-ribosyl)-5-amino-4-imidazolecarboxylate + L-Aspartate <=> ADP + Orthophosphate + 1-(5'-Phosphoribosyl)-5-amino-4-(N-succinocarboxamide)-imidazole (R04591, EC 6.3.2.6). Catalysed by phosphoribosylaminoimidazole-succinocarboxamide synthase: Pput_1270.
  1-(5'-Phosphoribosyl)-5-amino-4-(N-succinocarboxamide)-imidazole <=> 1-(5'-Phosphoribosyl)-5-amino-4-imidazolecarboxamide. 1-(5'-Phosphoribosyl)-5-amino-4-(N-succinocarboxamide)-imidazole <=> Fumarate + 1-(5'-Phosphoribosyl)-5-amino-4-imidazolecarboxamide (R04559, EC 4.3.2.2). Catalysed by adenylosuccinate lyase: Pput_1817.
  1-(5'-Phosphoribosyl)-5-amino-4-imidazolecarboxamide <=> 1-(5'-Phosphoribosyl)-5-formamido-4-imidazolecarboxamide. 10-Formyltetrahydrofolate + 1-(5'-Phosphoribosyl)-5-amino-4-imidazolecarboxamide <=> Tetrahydrofolate + 1-(5'-Phosphoribosyl)-5-formamido-4-imidazolecarboxamide (R04560, EC 2.1.2.3). Catalysed by phosphoribosylaminoimidazolecarboxamide formyltransferase / IMP cyclohydrolase: Pput_4697.
  5'-Phosphoribosylglycinamide <=> 5'-Phosphoribosyl-N-formylglycinamide. Formate + ATP + 5'-Phosphoribosylglycinamide <=> ADP + Orthophosphate + 5'-Phosphoribosyl-N-formylglycinamide (R06974, EC 6.3.1.21). Catalysed by phosphoribosylglycinamide formyltransferase 2: Pput_4264.
  (2S,3S)-3-Hydroxy-2-methylbutanoyl-CoA <=> 2-Methylacetoacetyl-CoA. (2S,3S)-3-Hydroxy-2-methylbutanoyl-CoA + NAD+ <=> 2-Methylacetoacetyl-CoA + NADH + H+ (R04203, EC 1.1.1.35). Catalysed by 3-hydroxyacyl-CoA dehydrogenase / enoyl-CoA hydratase / 3-hydroxybutyryl-CoA epimerase / enoyl-CoA isomerase: Pput_3606.
  (2S,3S)-3-Hydroxy-2-methylbutanoyl-CoA <=> 2-Methylbut-2-enoyl-CoA. (2S,3S)-3-Hydroxy-2-methylbutanoyl-CoA <=> 2-Methylbut-2-enoyl-CoA + H2O (R04204, EC 4.2.1.17). Catalysed by enoyl-CoA hydratase: Pput_2475, Pput_3521; 3-hydroxyacyl-CoA dehydrogenase / enoyl-CoA hydratase / 3-hydroxybutyryl-CoA epimerase / enoyl-CoA isomerase: Pput_3606.
  2-Octaprenyl-6-methoxy-1,4-benzoquinone <=> 2-Octaprenyl-3-methyl-6-methoxy-1,4-benzoquinone. 2-Octaprenyl-6-methoxy-1,4-benzoquinone + S-Adenosyl-L-methionine <=> 2-Octaprenyl-3-methyl-6-methoxy-1,4-benzoquinone + S-Adenosyl-L-homocysteine (R04990). Catalysed by demethylmenaquinone methyltransferase / 2-methoxy-6-polyprenyl-1,4-benzoquinol methylase: Pput_4885.
  Ethanol <=> Acetaldehyde. Ethanol + 2 Ferricytochrome c <=> 2 Ferrocytochrome c + Acetaldehyde + 2 H+ (R05198, EC 1.1.2.8). Catalysed by alcohol dehydrogenase (cytochrome c): Pput_3084, Pput_3089.
  2-Octaprenyl-3-methyl-5-hydroxy-6-methoxy-1,4-benzoquinone <=> Ubiquinone-8. 2-Octaprenyl-3-methyl-5-hydroxy-6-methoxy-1,4-benzoquinone + S-Adenosyl-L-methionine <=> Ubiquinone-8 + S-Adenosyl-L-homocysteine (R05614, EC 2.1.1.64). Catalysed by 2-polyprenyl-6-hydroxyphenyl methylase / 3-demethylubiquinone-9 3-methyltransferase: Pput_3949.
  Ethanol <=> Acetaldehyde. Ethanol + Ubiquinone <=> Acetaldehyde + Ubiquinol (R09479, EC 1.1.5.5). Catalysed by alcohol dehydrogenase (quinone), cytochrome c subunit: Pput_2110, Pput_2377.
  meso-2,3-Butanediol <=> (S)-Acetoin. meso-2,3-Butanediol + NAD+ <=> (S)-Acetoin + NADH + H+ (R10504, EC 1.1.1.-). Catalysed by (R,R)-butanediol dehydrogenase / meso-butanediol dehydrogenase / diacetyl reductase: Pput_0591.
  UDP-glucose <=> D-Glucose 1-phosphate. UTP + D-Glucose 1-phosphate <=> Diphosphate + UDP-glucose (R00289, EC 2.7.7.9). Catalysed by UTP--glucose-1-phosphate uridylyltransferase: Pput_1949.
  (S)-3-Methyl-2-oxopentanoic acid + Enzyme N6-(lipoyl)lysine <=> [Dihydrolipoyllysine-residue (2-methylpropanoyl)transferase] S-(2-methylbutanoyl)dihydrolipoyllysine + CO2 (R04225, EC 1.2.4.4). Catalysed by 2-oxoisovalerate dehydrogenase E1 component subunit alpha: Pput_1453; 2-oxoisovalerate dehydrogenase E1 component subunit beta: Pput_1452.
  Enzyme N6-(dihydrolipoyl)lysine + NAD+ <=> Enzyme N6-(lipoyl)lysine + NADH + H+ (R07618, EC 1.8.1.4). Catalysed by dihydrolipoyl dehydrogenase: Pput_1450, Pput_1667, Pput_5274.

## Other genes on the map
  Pput_0432: thiosulfate sulfurtransferase [K02439; EC 2.8.1.1]
  Pput_3802: phosphate:acyl-[acyl carrier protein] acyltransferase [K03621; EC 2.3.1.274]
  Pput_1973: Lysine/ornithine N-monooxygenase-like protein [K10531; EC 1.14.13.195, 1.14.13.196]

This pathway is Biosynthesis of secondary metabolites - Pseudomonas putida F1.
KEGG pathway ppf01110

## Modules complete in this genome
  Valine/isoleucine biosynthesis, pyruvate => valine / 2-oxobutanoate => isoleucine (M00019)
  Cysteine biosynthesis, serine => cysteine (M00021)
  Shikimate pathway, phosphoenolpyruvate + erythrose-4P => chorismate (M00022)
  Tryptophan biosynthesis, chorismate => tryptophan (M00023)
  Phenylalanine biosynthesis, chorismate => phenylpyruvate => phenylalanine (M00024)
  Riboflavin biosynthesis, plants and bacteria, GTP => riboflavin/FMN/FAD (M00125)
  Histidine biosynthesis, PRPP => histidine (M00026)
  Tyrosine biosynthesis, chorismate => arogenate => tyrosine (M00040)
  Glyoxylate cycle (M00012)
  Ubiquinone biosynthesis, prokaryotes, chorismate (+ polyprenyl-PP) => ubiquinol (M00117)
  Threonine biosynthesis, aspartate => homoserine => threonine (M00018)
  Heme biosynthesis, plants and bacteria, glutamate => heme (M00121)
  Leucine biosynthesis, 2-oxoisovalerate => 2-oxoisocaproate (M00432)
  Siroheme biosynthesis, glutamyl-tRNA => siroheme (M00846)
  dTDP-L-Rha biosynthesis, Glc-1P => dTDP-L-Rha (M00793)
